Reactions with no subsystem in Clostridium perfringens F262
Subsystem of AGORA2 Clostridium perfringens F262, a genome-scale metabolic model of Clostridium perfringens F262, version 2.01. It holds 11 reactions and 12 genes.

1. ATP synthase (four protons for one ATP) (ATPS4), EC 3.6.3.14
   ADP [cytosol] + 4 H+ [extracellular space] + phosphate [cytosol] → ATP [cytosol] + H2O [cytosol] + 3 H+ [cytosol]
   Genes: unknown gene and HA1_RS12385 and HA1_RS12370 and unknown genes and (I6G60_RS04370 or HA1_RS12365) and HA1_RS12375 and HA1_RS12380

2. flavin reductase (NAD) (FLVRx), EC 1.5.1.36, 1.5.1.41
   H+ + NADH + Riboflavin → NAD+ + Reduced riboflavin  (cytosol)
   Genes: HA1_RS10530

3. hydrogen:ferredoxin oxidoreductase (HYD4), EC 1.12.7.2
   Reduced ferredoxin → Oxidized ferredoxin + Hydrogen  (cytosol)

4. NADH dehydrogenase (menaquinone-8 & 0 protons) (NADH10), EC 1.6.5.3
   H+ + Menaquinone 8 + NADH → Menaquinol 8 + NAD+  (cytosol)
   Genes: WP_003480518.1

5. NADH dehydrogenase (ubiquinone-8 ) (NADH5), EC 1.6.5.3
   H+ + NADH + Ubiquinone-8 → NAD+ + Ubiquinol-8  (cytosol)
   Genes: WP_003480518.1

6. NADH dehydrogenase (ubiquinone-8 & 3.5 protons) (NADH6), EC 1.6.5.3
   4.5 H+ [cytosol] + NADH [cytosol] + Ubiquinone-8 [cytosol] → 3.5 H+ [extracellular space] + NAD+ [cytosol] + Ubiquinol-8 [cytosol]
   Genes: WP_003481349.1

7. NADH dehydrogenase (menaquinone-8 & 2 protons) (NADH7), EC 1.6.5.3
   3 H+ [cytosol] + Menaquinone 8 [cytosol] + NADH [cytosol] → 2 H+ [extracellular space] + Menaquinol 8 [cytosol] + NAD+ [cytosol]
   Genes: WP_003481349.1

8. NADH dehydrogenase (demethylmenaquinone-8 & 2.8 protons) (NADH8), EC 1.6.5.3
   2-Demethylmenaquinone 8 [cytosol] + 3.8 H+ [cytosol] + NADH [cytosol] → 2-Demethylmenaquinol 8 [cytosol] + 2.8 H+ [extracellular space] + NAD+ [cytosol]
   Genes: WP_003481349.1

9. NADH dehydrogenase (demethylmenaquinone-8 & 0 protons) (NADH9), EC 1.6.5.3
   2-Demethylmenaquinone 8 + H+ + NADH → 2-Demethylmenaquinol 8 + NAD+  (cytosol)
   Genes: WP_003480518.1

10. sn-glycerol 3-phosphate:quinone oxidoreductase (SNG3PQOR)
   Glycerol 3-phosphate + Chinone ⇌ Dihydroxyacetone phosphate + Hydroquinone  (cytosol)
   Genes: HA1_RS14505 or HA1_RS00050 or HA1_RS02015

11. bio1
   0.0030965 10-Formyltetrahydrofolate + 0.0030965 2-Demethylmenaquinone 8 + 0.0030965 5-Methyltetrahydrofolate + 0.0030965 acyl carrier protein + 0.025011 Peptidoglycan polymer (n subunits) + 0.0030965 Adenosylcobalamin + 0.42793 L-alanine + 0.0030965 S-Adenosyl-L-methionine + 0.2467 L-arginine + 0.20083 L-asparagine + 0.20083 L-aspartate + 40.1102 ATP + 0.0030965 calcium(2+) + 0.0030965 Chloride + 0.010648 cardiolipin (tetraoctadecanoyl, n-C18:0) + 0.010648 cardiolipin (14-methyl-hexadecanoyl, anteiso-C17) + 0.010648 cardiolipin (15-methyl-hexadecanoyl, iso-C17) + 0.0030965 CoA + 0.0030965 Co2+ + 0.084104 CTP + 0.0030965 Cu2+ + 0.076147 L-cysteine + 0.023043 dATP + 0.0090057 dCTP + 0.0090057 dGTP + DNA replication + 0.023043 dTTP + 0.0030965 FAD + 0.0030965 Fe2+ + 0.0030965 Fe3+ + 0.21909 L-glutamine + 0.21909 L-glutamate + 0.50987 Glycine + 0.001806 glycerol teichoic acid (n=45), linked, unsubstituted + 0.001806 glycerol teichoic acid (n=45), linked, D-ala substituted + 0.001806 glycerol teichoic acid (n=45), linked, glucose substituted + 0.0030965 Reduced glutathione + 0.13541 GTP + 35.5403 H2O + 0.079264 L-histidine + 0.2418 L-isoleucine + 0.0030965 potassium + 0.37539 L-leucine + 0.28544 L-lysine + 0.1278 L-methionine + 0.0030965 magnesium + 0.0030965 Mn2+ + 0.0030965 Menaquinone 8 + 0.0030965 NAD+ + 0.0030965 NADP+ + 0.010648 phosphatidylethanolamine (dioctadecanoyl, n-C18:0) + 0.010648 Phosphatidylethanolamine (14-methyl-hexadecanoyl, anteiso-C17) + 0.010648 Phosphatidylethanolamine (15-methyl-hexadecanoyl, iso-C17) + 0.010648 Phosphatidylglycerol (dioctadecanoyl, n-C18:0) + 0.010648 Phosphatidylglycerol (14-methyl-hexadecanoyl, anteiso-C17) + 0.010648 Phosphatidylglycerol (15-methyl-hexadecanoyl, iso-C17) + 0.15452 L-phenylalanine + 0.0030965 Protoheme + 0.18435 L-proline + Protein biosynthesis + 0.0030965 Putrescine + 0.0030965 Pyridoxal 5-phosphate + 0.0030965 Ubiquinone-8 + 0.0030965 Riboflavin + RNA transcription + 0.17946 L-serine + 0.0030965 Siroheme + 0.0030965 sulfate + 0.0030965 Spermidine + 0.001885 minor teichoic acid (acetylgalactosamine glucose phosphate, n=30) + 0.0030965 5,6,7,8-Tetrahydrofolate + 0.0030965 Thiamine diphosphate + 0.21107 L-threonine + 0.047202 L-tryptophan + 0.12068 L-tyrosine + 0.025011 Undecaprenyl diphosphate + 0.001806 UDP-D-glucuronate + 0.090832 UTP + 0.35223 L-valine + 0.0030965 Zinc → 0.025011 Peptidoglycan polymer (n-1 subunits) + 40 ADP + 0.0030965 apoprotein + Produced biomass + 0.0030965 Cobinamide + 0.0030965 5,6-Dimethylbenzimidazole + 40 H+ + 39.9969 phosphate + 0.48462 Diphosphate  (cytosol)